AGORA2 Bacillus thuringiensis Bt407: Urea cycle
Organism: Bacillus thuringiensis Bt407
7 reactions and 9 genes.

1. N-acetylglutamate synthase (ACGS), EC 2.3.1.1
   Acetyl-CoA + L-glutamate => N-acetyl-L-glutamate(2-) + Coenzyme A + proton  (cytosol)
   Genes: BTB_RS20995

2. Acetylornithine deacetylase, reversible (ACODAr), EC 3.5.1.14, 3.5.1.16
   N(2)-acetyl-L-ornithine + Water <=> Acetate + Ornithine  (cytosol)
   Genes: BTB_RS11470 or BTB_RS02445

3. ornithine carbamoyltransferase (OCBT), EC 2.1.3.3
   Carbamoyl phosphate + Ornithine <=> L-citrulline + proton + hydrogenphosphate  (cytosol)
   Genes: BTB_RS20980 or BTB_RS02105

4. N-acetyl-g-glutamyl-phosphate reductase (AGPR), EC 1.2.1.38
   2-acetamido-5-oxopentanoate + Nicotinamide adenine dinucleotide phosphate + hydrogenphosphate <=> N-acetyl-L-gamma-glutamyl phosphate(3-) + proton + Nicotinamide adenine dinucleotide phosphate - reduced  (cytosol)
   Genes: BTB_RS21000

5. Arginase (ARGN), EC 3.5.3.1
   L-arginine + Water => Ornithine + Urea  (cytosol)
   Genes: BTB_RS00935

6. L-Glutamate 5-Semialdehyde Dehydratase (Spontaneous) (G5SADs)
   L-Glutamate 5-semialdehyde => 1-Pyrroline-5-carboxylate + Water + proton  (cytosol)

7. Spermidine Synthase (SPMS), EC 2.5.1.16
   S-Adenosylmethioninamine + Putrescine => 5-Methylthioadenosine + proton + Spermidine  (cytosol)
   Genes: BTB_RS27405 or BTB_RS26555

Genes: BTB_RS20995, BTB_RS11470, BTB_RS02445, BTB_RS21000, BTB_RS00935, BTB_RS20980, BTB_RS02105, BTB_RS27405, BTB_RS26555